AAA278O22_SEED_model (celawson87/reverseEcology): Glycolysis / Gluconeogenesis
Organism: an organism or community that the file does not name
11 reactions and 17 genes.
The model file names no subsystems; reactions are grouped by the subsystem or pathway that their identifiers have in BiGG, VMH, KEGG or MetaCyc, so a group may be only a fragment of its pathway.

1. 2-Phospho-D-glycerate hydro-lyase, EC 4.2.1.11
   2-Phospho-D-glycerate <=> H2O + Phosphoenolpyruvate  (cytosol_0)
   Genes: kb|g.261686.CDS.1057

2. ATP:pyruvate O2-phosphotransferase, EC 2.7.1.40
   ATP + Pyruvate <=> Phosphoenolpyruvate + ADP  (cytosol_0)
   Genes: kb|g.261686.CDS.1135

3. (S)-Lactate:NAD+ oxidoreductase, EC 1.1.1.27
   L-Lactate + NAD <=> H+ + Pyruvate + NADH  (cytosol_0)
   Genes: kb|g.261686.CDS.1162

4. pyruvate:thiamin diphosphate acetaldehydetransferase, EC 2.2.1.6
   H+ + Pyruvate + TPP => 2-Hydroxyethyl-ThPP + CO2  (cytosol_0)
   Genes: (kb|g.261686.CDS.391 and kb|g.261686.CDS.390) or kb|g.261686.CDS.87

5. 2-(alpha-Hydroxyethyl)thiamine diphosphate:lipoamide, EC 1.2.4.1
   Lipoamide + 2-Hydroxyethyl-ThPP <=> S-Acetyldihydrolipoamide + TPP  (cytosol_0)
   Genes: kb|g.261686.CDS.87

6. acetyl-CoA:enzyme N6-(dihydrolipoyl)lysine S-acetyltransferase, EC 2.3.1.12
   Dihydrolipoamide + Acetyl-CoA <=> CoA + S-Acetyldihydrolipoamide  (cytosol_0)
   Genes: kb|g.261686.CDS.340 or kb|g.261686.CDS.225

7. Ethanol:NAD+ oxidoreductase, EC 1.1.1.1
   Ethanol + NAD <=> H+ + NADH + Acetaldehyde  (cytosol_0)
   Genes: kb|g.261686.CDS.869 or kb|g.261686.CDS.592

8. Acetaldehyde:NAD+ oxidoreductase, EC 1.2.1.3
   H2O + NAD + Acetaldehyde => 2 H+ + NADH + Acetate  (cytosol_0)
   Genes: kb|g.261686.CDS.95 or kb|g.261686.CDS.584 or kb|g.261686.CDS.256 or kb|g.261686.CDS.65

9. Acetate:CoA ligase (AMP-forming), EC 6.2.1.1
   H+ + ATP + Acetate + CoA <=> AMP + PPi + Acetyl-CoA  (cytosol_0)
   Genes: kb|g.261686.CDS.277

10. 2-Phospho-D-glycerate 2,3-phosphomutase, EC 5.4.2.4
   2-Phospho-D-glycerate <=> 3-Phosphoglycerate  (cytosol_0)
   Genes: kb|g.261686.CDS.531

11. D-Glyceraldehyde-3-phosphate ketol-isomerase, EC 5.3.1.1
   Glyceraldehyde3-phosphate <=> Glycerone-phosphate  (cytosol_0)
   Genes: kb|g.261686.CDS.46